Purine metabolism in Saccharomyces cerevisiae S288C
Subsystem of Model Exported from COBRA Toolbox (hongzhonglu/yeast_GEM_multi_omics_analysis), a genome-scale metabolic model of Saccharomyces cerevisiae S288C. It holds 66 reactions and 37 genes.

1. 3',5'-cyclic-nucleotide phosphodiesterase (r_0033)
   3',5'-cyclic AMP + H2O -> AMP + H+  (cytoplasm)
   Genes: PDE1 or PDE2

2. adenosine monophosphate deaminase (r_0143)
   AMP + H+ + H2O -> ammonium + IMP  (cytoplasm)
   Genes: AMD1

3. 5'-nucleotidase (IMP) (r_0077)
   H2O + IMP -> inosine + phosphate  (cytoplasm)
   Genes: ISN1

4. inosine phosphorylase (r_0951)
   inosine + phosphate <-> alpha-D-ribose 1-phosphate(2-) + hypoxanthine  (cytoplasm)
   Genes: PNP1

5. guanosine phosphorylase (r_0949)
   guanosine + phosphate <-> alpha-D-ribose 1-phosphate(2-) + guanine  (cytoplasm)
   Genes: PNP1

6. adenosine phosphorylase (r_4749)
   adenosine + phosphate <-> adenine + alpha-D-ribose 1-phosphate(2-)  (cytoplasm)
   Genes: PNP1
   Note: New rxns from databases curation (PR #304)

7. deoxyguanosine phosphorylase (r_4758)
   2'-deoxyguanosine + phosphate <-> guanine + 2-deoxy-D-ribose 1-phosphate  (cytoplasm)
   Genes: PNP1
   Note: New rxns from databases curation (PR #304)

8. insosine kinase (r_1850)
   ATP + inosine -> ADP + H+ + IMP  (cytoplasm)

9. adenylosuccinate synthase (r_0153)
   GTP + IMP + L-aspartate -> adenylo-succinate + GDP + 2 H+ + phosphate  (cytoplasm)
   Genes: ADE12

10. adenylosuccinate lyase (r_0152)
   adenylo-succinate <-> AMP + fumarate  (cytoplasm)
   Genes: ADE13

11. IMP dehydrogenase (r_0565)
   H2O + IMP + NAD -> H+ + NADH + xanthosine-5-phosphate  (cytoplasm)
   Genes: IMD2 or IMD3 or IMD4

12. GMP synthase (r_0514)
   ATP + H2O + L-glutamine + xanthosine-5-phosphate -> AMP + diphosphate + GMP + 2 H+ + L-glutamate  (cytoplasm)
   Genes: GUA1

13. guanylate kinase (r_0528)
   ATP + GMP -> ADP + GDP  (cytoplasm)
   Genes: GUK1

14. guanylate kinase (GMP:dATP) (r_0529)
   dATP + GMP <-> dADP + GDP  (cytoplasm)
   Genes: GUK1

15. nucleoside diphosphate kinase (r_0796)
   ATP + dADP -> ADP + dATP  (cytoplasm)
   Genes: YNK1

16. dATP deamination (r_1723)
   dATP + H+ + H2O -> ammonium + dITP  (cytoplasm)

17. nucleoside diphosphate kinase (r_0802)
   ATP + dIDP <-> ADP + dITP  (cytoplasm)
   Genes: YNK1

18. Endopolyphosphatase (EC 3.6.1.10) (Deoxyadenosine triphosphate phosphohydrolase) (dATP phosphohydrolase) (EC 3.6.1.-) (Exopolyphosphatase) (EC 3.6.1.11) (Phosphate metabolism protein 5) (r_4335)
   dATP + H2O -> dADP + H+ + phosphate  (cytoplasm)
   Genes: PPN1
   Note: added after new annotation (PR #142)

19. dADP deamination (r_1725)
   dADP + H+ + H2O -> ammonium + dIDP  (cytoplasm)

20. deoxyadenylate kinase (r_1729)
   ATP + dAMP <-> ADP + dADP  (cytoplasm)
   Genes: FAP7

21. 5'-nucleotidase (XMP) (r_1620)
   H2O + xanthosine-5-phosphate -> phosphate + xanthosine  (cytoplasm)

22. inosine monophosphate cyclohydrolase (r_0570)
   phosphoribosyl-formamido-carboxamide <-> H2O + IMP  (cytoplasm)
   Genes: ADE16 or ADE17

23. adenylate kinase (r_0148)
   AMP + ATP -> 2 ADP  (cytoplasm)
   Genes: FAP7 or ADK1

24. ATP adenylyltransferase (r_0223)
   ADP + GTP + H+ -> P1-(5'-adenosyl),P4-(5'-guanosyl) tetraphosphate + phosphate  (cytoplasm)
   Genes: APA1

25. ATP adenylyltransferase (r_0224)
   GDP + GTP + H+ -> P(1),P(4)-bis(5'-guanosyl) tetraphosphate + phosphate  (cytoplasm)
   Genes: APA1

26. nucleoside diphosphatase (r_0788)
   ADP + H2O -> AMP + H+ + phosphate  (cytoplasm)
   Genes: YND1

27. nucleoside diphosphatase (r_0789)
   GDP + H2O -> GMP + H+ + phosphate  (cytoplasm)
   Genes: YND1

28. nucleoside diphosphate kinase (r_0800)
   ATP + GDP -> ADP + GTP  (cytoplasm)
   Genes: YNK1

29. nucleoside triphosphatase (r_0804)
   GTP + H2O -> GDP + H+ + phosphate  (cytoplasm)
   Genes: FUN12 or DNM1 or YND1

30. phosphoribosylpyrophosphate amidotransferase (r_0915)
   H2O + L-glutamine + PRPP -> 5-phosphoribosylamine + diphosphate + L-glutamate  (cytoplasm)
   Genes: ADE4

31. phosphoribosylglycinamidine synthetase (r_0914)
   5-phosphoribosylamine + ATP + L-glycine -> 5-phospho-ribosyl-glycineamide + ADP + H+ + phosphate  (cytoplasm)
   Genes: ADE57

32. glycinamide ribotide transformylase (r_0499)
   10-formyl-THF + 5-phospho-ribosyl-glycineamide -> 5'-phosphoribosyl-N-formylglycineamide + H+ + THF  (cytoplasm)
   Genes: ADE8

33. 5'-phosphoribosylformyl glycinamidine synthetase (r_0079)
   5'-phosphoribosyl-N-formylglycineamide + ATP + H2O + L-glutamine -> 5'-phosphoribosyl-N-formylglycineamidine + ADP + H+ + L-glutamate + phosphate  (cytoplasm)
   Genes: ADE6

34. phopshoribosylaminoimidazole synthetase (r_0855)
   5'-phosphoribosyl-N-formylglycineamidine + ATP -> 5'-phosphoribosyl-5-aminoimidazole + ADP + H+ + phosphate  (cytoplasm)
   Genes: ADE57
   Note: MetaNetX ID curated (PR #220) | alternative MetaNetX ID MNXR108734 (PR #220) | model.S(601,678) curated (PR #222)

35. phosphoribosylaminoimidazole-carboxylase (r_0911)
   5'-phosphoribosyl-5-aminoimidazole + carbon dioxide -> H+ + phosphoribosyl-carboxy-aminoimidazole  (cytoplasm)
   Genes: ADE2
   Note: alternative MetaNetX ID MNXR136160 (PR #220) | KEGG ID curated (PR #220) | alternative KEGG ID "R07404, R7405" (PR #220) | model.S(288,700) curated (PR #222) | model.S(324,700) curated (PR #222) | model.S(610,700) curated (PR #222) | model.S(1035,700) curated (PR #222)

36. phosphoribosyl amino imidazolesuccinocarbozamide synthetase (r_0908)
   ATP + L-aspartate + phosphoribosyl-carboxy-aminoimidazole -> 5'-phosphoribosyl-4-(N-succinocarboxamide)-5-aminoimidazole + ADP + 2 H+ + phosphate  (cytoplasm)
   Genes: ADE1
   Note: model.S(601,697) curated (PR #222)

37. adenylosuccinate lyase (AICAR) (r_0151)
   5'-phosphoribosyl-4-(N-succinocarboxamide)-5-aminoimidazole -> AICAR + fumarate  (cytoplasm)
   Genes: ADE13

38. phosphoribosylaminoimidazolecarboxamide formyltransferase (r_0912)
   10-formyl-THF + AICAR <-> phosphoribosyl-formamido-carboxamide + THF  (cytoplasm)
   Genes: ADE16 or ADE17

39. guanosine phosphorylase (r_0950)
   guanosine + phosphate <-> alpha-D-ribose 1-phosphate(2-) + guanine  (cytoplasm)
   Genes: PNP1

40. ribonucleoside-triphosphate reductase (ATP) (r_0970)
   ATP + H+ + TRX1 -> dATP + H2O + TRX1 disulphide  (cytoplasm)
   Genes: TRX2
   Note: alternative MetaNetX ID MNXR137376 (PR #220) | model.S(601,741) curated (PR #222)

41. ribonucleoside-triphosphate reductase (GTP) (r_0972)
   GTP + H+ + TRX1 -> dGTP + H2O + TRX1 disulphide  (cytoplasm)
   Genes: TRX2
   Note: alternative MetaNetX ID MNXR137377 (PR #220) | model.S(601,743) curated (PR #222)

42. nucleoside-triphosphatase (dGTP) (r_1975)
   dGTP + H2O -> dGDP + H+ + phosphate  (cytoplasm)

43. deoxyguanylate kinase (dGMP:ATP) (r_0330)
   ATP + dGMP <-> ADP + dGDP  (cytoplasm)
   Genes: GUK1

44. nucleoside diphosphate kinase (r_0798)
   ATP + dGDP -> ADP + dGTP  (cytoplasm)
   Genes: YNK1

45. nucleoside-diphosphatase (dGDP) (r_1974)
   dGDP + H2O -> dGMP + H+ + phosphate  (cytoplasm)

46. ribonucleotide reductase (r_0974)
   ADP + H+ + TRX1 -> dADP + H2O + TRX1 disulphide  (cytoplasm)
   Genes: RNR1 or RNR4 or RNR3 or RNR2
   Note: alternative MetaNetX ID MNXR137337 (PR #220) | model.S(601,745) curated (PR #222)

47. ribonucleotide reductase (r_0975)
   ADP + H+ + TRX1 -> dADP + H2O + TRX1 disulphide  (cytoplasm)
   Genes: RNR1 or RNR4 or RNR3 or RNR2
   Note: alternative MetaNetX ID MNXR137337 (PR #220) | model.S(607,746) curated (PR #222)

48. ribonucleotide reductase (r_0978)
   GDP + H+ + TRX1 -> dGDP + H2O + TRX1 disulphide  (cytoplasm)
   Genes: RNR1 or RNR4 or RNR3 or RNR2
   Note: alternative MetaNetX ID MNXR137338 (PR #220) | model.S(601,749) curated (PR #222)

49. ribonucleotide reductase (r_0979)
   GDP + H+ + TRX1 -> dGDP + H2O + TRX1 disulphide  (cytoplasm)
   Genes: RNR1 or RNR4 or RNR3 or RNR2
   Note: alternative MetaNetX ID MNXR137338 (PR #220) | model.S(607,750) curated (PR #222)

50. ureidoglycolate hydrolase (r_1076)
   2 H+ + H2O + ureidoglycolic acid -> 2 ammonium + carbon dioxide + glyoxylate  (cytoplasm)
   Genes: DAL3

51. 5'-nucleotidase (AMP) (r_1613)
   AMP + H2O -> adenosine + phosphate  (cytoplasm)

52. adenosine kinase (r_0142)
   adenosine + ATP -> ADP + AMP + H+  (cytoplasm)
   Genes: ADO1

53. ATP deamination (r_1722)
   ATP + H+ + H2O -> ammonium + ITP  (cytoplasm)

54. nucleoside triphosphatase (r_0807)
   H2O + ITP -> H+ + IDP + phosphate  (cytoplasm)
   Genes: YND1

55. nucleoside diphosphatase (r_0793)
   H2O + IDP -> H+ + IMP + phosphate  (cytoplasm)
   Genes: YND1

56. nucleoside diphosphate kinase (r_0801)
   ATP + IDP -> ADP + ITP  (cytoplasm)
   Genes: YNK1

57. ADP deamination (r_1724)
   ADP + H+ + H2O -> ammonium + IDP  (cytoplasm)

58. ADP-ribose pyrophosphatase (EC 3.6.1.13) (ADP-ribose diphosphatase) (ADP-ribose phosphohydrolase) (Adenosine diphosphoribose pyrophosphatase) (ADPR-PPase) (r_4160)
   H2O + ADP-ribose <-> AMP + 2 H+ + D-ribofuranose 5-phosphate  (cytoplasm)
   Genes: YSA1
   Note: added after new annotation (PR #142)

59. Polyphosphate phosphohydrolase (r_4333)
   H2O + polyphosphate <-> H+ + 2 phosphate  (cytoplasm)
   Genes: PPX1 or PPN1
   Note: added after new annotation (PR #142)

60. alkaline phosphatase (r_4345)
   H2O + guanosine 2'-monophosphate -> guanosine + phosphate  (cytoplasm)

61. guanosine kinase (r_1821)
   ATP + guanosine -> ADP + GMP + H+  (cytoplasm)

62. Guanosine 3'-phosphate phosphohydrolase (r_4347)
   H2O + 3'-GMP -> guanosine + phosphate  (cytoplasm)

63. adenosine 3'-phosphate phosphohydrolase (r_4376)
   H2O + 3'-AMP -> adenosine + phosphate  (cytoplasm)

64. Triphosphate phosphohydrolase (r_4403)
   H2O + triphosphate -> diphosphate + phosphate  (cytoplasm)
   Genes: PPX1 or PPN1

65. alkaline phosphatase (r_4495)
   adenosine 2'-phosphate + H2O -> adenosine + phosphate  (cytoplasm)

66. ureidoglycolate hydrolase (r_4765)
   ureidoglycolic acid -> glyoxylate + urea  (cytoplasm)
   Genes: DAL3
   Note: New rxns from databases curation (PR #304)

Genes: PDE1, PDE2, ISN1, ADE6, ADO1, AMD1, FAP7, ADK1, ADE13, ADE12, APA1, GUK1, ADE8, GUA1, IMD2, IMD3, IMD4, ADE16, ADE17, YND1, YNK1, FUN12, DNM1, ADE57, ADE1, ADE2, ADE4, PNP1, TRX2, RNR1, RNR4, RNR3, RNR2, DAL3, YSA1, PPX1, PPN1